One subsystem of SRR9220400.asm1 (Gibbons-Lab/2021_microbiome_course_data), a genome-scale metabolic model of an organism or community that the file does not name: 4 reactions and 8 genes.
The model file names no subsystems; reactions are grouped by the subsystem or pathway that their identifiers have in BiGG, VMH, KEGG or MetaCyc, so a group may be only a fragment of its pathway.

reaction | equation | compartment | EC | gene rule | PMID
HPA permease | 3 Hydroxyphenylacetic acid C8H8O3 [periplasm] + H+ [periplasm] -> 3 Hydroxyphenylacetic acid C8H8O3 [cytosol] + H+ [cytosol] | several | - | k141_139_108 | -
HPA monooxygenase | 3 Hydroxyphenylacetic acid C8H8O3 + H+ + NADH + O2 -> 3-4-Dihydroxyphenylacetate + H2O + NAD+ | cytosol | 1.14.13.3, 1.14.14.9 | k141_139_105 and k141_139_106 | -
OPET decarboxylase | 5-Carboxy-2-oxohept-3-enedioate + H+ -> 2-Hydroxyhepta-2-4-dienedioate + CO2 | cytosol | - | k141_139_114 | -
Phenylacetic acid transport via outer membrane porin | Phenylacetic acid [extracellular space] <-> Phenylacetic acid [periplasm] | several | - | k141_103_147 or k141_184_58 or k141_23_34 or k141_26_85 | -

Subsystem: Aromatic Acid Breakdown